Taurine and hypotaurine metabolism in Salmonella enterica subsp enterica serovar Paratyphi B str SPB7
Subsystem of AGORA2 Salmonella enterica subsp enterica serovar Paratyphi B str SPB7, a genome-scale metabolic model of Salmonella enterica subsp enterica serovar Paratyphi B str SPB7, version 2.01. It holds 3 reactions and 8 genes.

1. 3-Sulfoalanine Carboxy-Lyase (LCYSTCBOXL), EC 4.1.1.15, 4.1.1.29
   L-cysteate(1-) + H+ -> CO2 + Taurine  (cytosol)
   Genes: WP_000978691.1 or WP_001278580.1
   Rhea 25224; KEGG R01682; MetaNetX MNXR101032

2. L-arginine:taurine amidinotransferase (TAUAT)
   L-arginine + Taurine <-> Ornithine + Taurocyamine  (cytosol)
   Genes: WP_001072451.1 or SPAB_RS20720 or SPAB_RS01950 or WP_000130175.1 or SPAB_RS00040

3. Hypotaurine:NAD+ Oxidoreductase (r0381)
   H2O + Hypotaurine + NAD+ <-> H+ + NADH + Taurine  (cytosol)
   Genes: WP_000160778.1
   MetaNetX MNXR105333